# DNA replication - Dolichospermum sp. DET69
KEGG pathway dot03030
Organism: Dolichospermum sp. DET69 (Prokaryotes > Bacteria > Cyanobacteriota > Dolichospermum)
Genes are placed on KEGG's reference pathway by orthology. The organism may not use every step.
Only part of this genome's gene assignments is listed here.
Class: Genetic Information Processing > Replication and repair

A complex network of interacting proteins and enzymes is required for DNA replication. Generally, DNA replication follows a multistep enzymatic pathway. At the DNA replication fork, a DNA helicase (DnaB or MCM complex) precedes the DNA synthetic machinery and unwinds the duplex parental DNA in cooperation with the SSB or RPA. On the leading strand, replication occurs continuously in a 5 to 3 direction, whereas on the lagging strand, DNA replication occurs discontinuously by synthesis and joining of short Okazaki fragments. In prokaryotes, the leading strand replication apparatus consists of a DNA polymerase (pol III core), a sliding clamp (beta), and a clamp loader (gamma delta complex). The DNA primase (DnaG) is needed to form RNA primers. Normally, during replication of the lagging-strand DNA template, an RNA primer is removed either by an RNase H or by the 5 to 3 exonuclease activity of DNA pol I, and the DNA ligase joins the Okazaki fragments. In eukaryotes, three DNA polymerases (alpha, delta, and epsilon) have been identified. DNA primase forms a permanent complex with DNA polymerase alpha. PCNA and RFC function as a clamp and a clamp loader. FEN 1 and RNase H1 remove the RNA from the Okazaki fragments and DNA ligase I joins the DNA.

## Genes
  ligA (EZY12_20990): DNA ligase (NAD+) [K01972; EC 6.5.1.2]
  polA (EZY12_03895): DNA polymerase I [K02335; EC 2.7.7.7]
  holA (EZY12_07025): DNA polymerase III subunit delta [K02340; EC 2.7.7.7]
  holA (EZY12_27005): DNA polymerase III subunit delta [K02340; EC 2.7.7.7]
  dnaX (EZY12_04290): DNA polymerase III subunit gamma/tau [K02343; EC 2.7.7.7]
  dnaX (EZY12_27010): DNA polymerase III subunit gamma/tau [K02343; EC 2.7.7.7]
  rnhA (EZY12_12970): ribonuclease HI [K03469; EC 3.1.26.4]
  rnhA (EZY12_18615): ribonuclease HI [K03469; EC 3.1.26.4]
